Benzoate degradation in Faucicola osloensis
Subsystem of 34062.3 (emmamglass/ProbioticsAndWomensHealth), a genome-scale metabolic model of Faucicola osloensis. It holds 5 reactions and 8 genes.
The model file names no subsystems; reactions are grouped by the subsystem or pathway that their identifiers have in BiGG, VMH, KEGG or MetaCyc, so a group may be only a fragment of its pathway.
Gene identifiers with a prefix, such as mos:AXE82_04700, appear to be sequence matches in KEGG and can belong to other species.

1. (S)-3-Hydroxybutanoyl-CoA:NADP+ oxidoreductase, EC 1.1.1.157
   NADPH + H+ + Acetoacetyl-CoA <=> NADP + (S)-3-Hydroxybutyryl-CoA  (cytosol)
   Genes: mos:AXE82_04700

2. 3-hydroxypimeloyl-CoA:NAD+ oxidoreductase, EC 1.1.1.259
   3-Hydroxypimelyl-CoA + NAD <=> 3-Ketopimelyl-CoA + NADH + H+  (cytosol)
   Genes: mos:AXE82_04480 or mos:AXE82_04785 or cbw:RR42_s3042

3. dicarboxylate 3oxoacyl-coa thiolase (c7:0), EC 2.3.1.-
   3-Ketopimelyl-CoA + CoA <=> Acetyl-CoA + Glutaryl-CoA  (cytosol)
   Genes: mos:AXE82_04475

4. 4-Carboxymuconolactone carboxy-lyase, EC 4.1.1.44
   4-Carboxymuconolactone + H+ => CO2 + 3-oxoadipate-enol-lactone  (cytosol)
   Genes: mos:AXE82_02350

5. 4-Carboxymethylbut-3-en-4-olide enol-lactonohydrolase, EC 3.1.1.24
   3-oxoadipate-enol-lactone + H2O <=> 3-Oxoadipate + H+  (cytosol)
   Genes: dmr:Deima_1216 or mhi:Mhar_0725